Path2Models BMID000000142813: Synthesis and degradation of ketone bodies
Organism: Borrelia burgdorferi (strain JD1)
2 reactions and 2 genes.
The model assigns no subsystems; reactions are grouped by the KEGG pathway of their KEGG reaction, so a group may be only a fragment of its pathway. Arrows are two-way because the pipeline did not curate directions.

1. acetyl-CoA:acetoacetyl-CoA C-acetyltransferase (thioester-hydrolysing, carboxymethyl-forming), EC 2.3.3.10, 4.1.3.5
   H(+) + CoA + (3S)-3-hydroxy-3-methylglutaryl-CoA(5-) <-> acetoacetyl-CoA(4-) + H2O + acetyl-CoA(4-)  (intracellular)
   Genes: BbuJD1_0683
   KEGG R01978

2. Acetyl-CoA:acetyl-CoA C-acetyltransferase, EC 2.3.1.16, 2.3.1.9
   CoA + acetoacetyl-CoA(4-) <-> 2 acetyl-CoA(4-)  (intracellular)
   Genes: BbuJD1_0109
   KEGG R00238